One subsystem of Carnobacterium_maltaromaticum_S41_bc36_testmultiplegenomes (TheMEMOLab/SalmonMicrobialGenomeAtlas_SMGA), a genome-scale metabolic model of Carnobacterium maltaromaticum: 63 reactions and 53 genes.
The model file names no subsystems; reactions are grouped by the subsystem or pathway that their identifiers have in BiGG, VMH, KEGG or MetaCyc, so a group may be only a fragment of its pathway.

reaction | equation | compartment | EC | gene rule | PMID
ATP UDP phosphotransferase | ATP + UDP → ADP + UTP | cytosol | 2.7.4.6 | unknown gene | -
UTP cytidine 5 phosphotransferase | UTP + Cytidine → H+ + UDP + CMP | cytosol | 2.7.1.48 | Carnobacterium_maltaromaticum_S41_bc36__testmultiplegenomes.RAST.CDS.1538 | -
UTP ammonia ligase ADP forming | ATP + Ammonium + UTP → ADP + Phosphate + 2 H+ + CTP | cytosol | 6.3.4.2 | Carnobacterium_maltaromaticum_S41_bc36__testmultiplegenomes.RAST.CDS.3189 | -
CTP diphosphohydrolase diphosphate forming | H2O + CTP → 2 H+ + Diphosphate + CMP | cytosol | 3.6.1.-, 3.6.1.65, 3.6.1.8 | Carnobacterium_maltaromaticum_S41_bc36__testmultiplegenomes.RAST.CDS.553 | -
2 Deoxyuridine 5 triphosphate oxydized thioredoxin 2 oxidoreductase | CTP + Reduced thioredoxin → H2O + DCTP + Oxidized thioredoxin | cytosol | 1.17.4.2 | Carnobacterium_maltaromaticum_S41_bc36__testmultiplegenomes.RAST.CDS.1337 | -
dCTP uridine 5 phosphotransferase | Uridine + DCTP ⇌ H+ + UMP + DCDP | cytosol | 2.7.1.48 | Carnobacterium_maltaromaticum_S41_bc36__testmultiplegenomes.RAST.CDS.1538 | -
ATP dCMP phosphotransferase | ATP + H+ + DCMP ⇌ ADP + DCDP | cytosol | 2.7.4.14, 2.7.4.25 | Carnobacterium_maltaromaticum_S41_bc36__testmultiplegenomes.RAST.CDS.1770 | -
dCTP cytidine 5 phosphotransferase | Cytidine + DCTP ⇌ H+ + CMP + DCDP | cytosol | 2.7.1.48 | Carnobacterium_maltaromaticum_S41_bc36__testmultiplegenomes.RAST.CDS.1538 | -
ATP UMP phosphotransferase | ATP + H+ + UMP ⇌ ADP + UDP | cytosol | 2.7.4.14, 2.7.4.22, 2.7.4.4 | Carnobacterium_maltaromaticum_S41_bc36__testmultiplegenomes.RAST.CDS.2203 | -
Uridine 5 monophosphate phosphohydrolase | H2O + UMP → Phosphate + Uridine | cytosol | 3.1.3.5 | Carnobacterium_maltaromaticum_S41_bc36__testmultiplegenomes.RAST.CDS.209 or Carnobacterium_maltaromaticum_S41_bc36__testmultiplegenomes.RAST.CDS.4048 or Carnobacterium_maltaromaticum_S41_bc36__testmultiplegenomes.RAST.CDS.4049 or Carnobacterium_maltaromaticum_S41_bc36__testmultiplegenomes.RAST.CDS.210 | -
ATP uridine 5 phosphotransferase | ATP + Uridine → ADP + H+ + UMP | cytosol | 2.7.1.48 | Carnobacterium_maltaromaticum_S41_bc36__testmultiplegenomes.RAST.CDS.1538 | -
ITP uridine 5 phosphotransferase | ITP + Uridine ⇌ H+ + UMP + IDP | cytosol | 2.7.1.48 | Carnobacterium_maltaromaticum_S41_bc36__testmultiplegenomes.RAST.CDS.1538 | -
ITP cytidine 5 phosphotransferase | Cytidine + ITP ⇌ H+ + CMP + IDP | cytosol | 2.7.1.48 | Carnobacterium_maltaromaticum_S41_bc36__testmultiplegenomes.RAST.CDS.1538 | -
dATP uridine 5 phosphotransferase | Uridine + DATP ⇌ H+ + UMP + DADP | cytosol | 2.7.1.48 | Carnobacterium_maltaromaticum_S41_bc36__testmultiplegenomes.RAST.CDS.1538 | -
dATP cytidine 5 phosphotransferase | Cytidine + DATP ⇌ H+ + CMP + DADP | cytosol | 2.7.1.48 | Carnobacterium_maltaromaticum_S41_bc36__testmultiplegenomes.RAST.CDS.1538 | -
dGTP uridine 5 phosphotransferase | Uridine + DGTP ⇌ H+ + UMP + DGDP | cytosol | 2.7.1.48 | Carnobacterium_maltaromaticum_S41_bc36__testmultiplegenomes.RAST.CDS.1538 | -
dGTP cytidine 5 phosphotransferase | Cytidine + DGTP ⇌ H+ + CMP + DGDP | cytosol | 2.7.1.48 | Carnobacterium_maltaromaticum_S41_bc36__testmultiplegenomes.RAST.CDS.1538 | -
dUTP uridine 5 phosphotransferase | Uridine + DUTP ⇌ H+ + UMP + DUDP | cytosol | 2.7.1.48 | Carnobacterium_maltaromaticum_S41_bc36__testmultiplegenomes.RAST.CDS.1538 | -
ATP dUMP phosphotransferase | ATP + H+ + DUMP ⇌ ADP + DUDP | cytosol | 2.7.4.4, 2.7.4.9 | Carnobacterium_maltaromaticum_S41_bc36__testmultiplegenomes.RAST.CDS.3811 or Carnobacterium_maltaromaticum_S41_bc36__testmultiplegenomes.RAST.CDS.3812 or Carnobacterium_maltaromaticum_S41_bc36__testmultiplegenomes.RAST.CDS.3813 | -
dUTP cytidine 5 phosphotransferase | Cytidine + DUTP ⇌ H+ + CMP + DUDP | cytosol | 2.7.1.48 | Carnobacterium_maltaromaticum_S41_bc36__testmultiplegenomes.RAST.CDS.1538 | -
UTP uridine 5 phosphotransferase | UTP + Uridine → H+ + UDP + UMP | cytosol | 2.7.1.48 | Carnobacterium_maltaromaticum_S41_bc36__testmultiplegenomes.RAST.CDS.1538 | -
GTP uridine 5 phosphotransferase | GTP + Uridine → H+ + UMP + GDP | cytosol | 2.7.1.48 | Carnobacterium_maltaromaticum_S41_bc36__testmultiplegenomes.RAST.CDS.1538 | -
Uridine ribohydrolase | H2O + Uridine ⇌ Uracil + D-Ribose | cytosol | 3.2.2.3, 3.2.2.8 | Carnobacterium_maltaromaticum_S41_bc36__testmultiplegenomes.RAST.CDS.1497 or Carnobacterium_maltaromaticum_S41_bc36__testmultiplegenomes.RAST.CDS.1496 | -
Cytidine ribohydrolase | H2O + Cytidine ⇌ Cytosine + D-Ribose | cytosol | 3.2.2.3, 3.2.2.8 | Carnobacterium_maltaromaticum_S41_bc36__testmultiplegenomes.RAST.CDS.1497 or Carnobacterium_maltaromaticum_S41_bc36__testmultiplegenomes.RAST.CDS.1496 | -
Cytosine aminohydrolase | H2O + H+ + Cytosine → Ammonium + Uracil | cytosol | 3.5.4.1 | Carnobacterium_maltaromaticum_S41_bc36__testmultiplegenomes.RAST.CDS.2174 or Carnobacterium_maltaromaticum_S41_bc36__testmultiplegenomes.RAST.CDS.1652 or Carnobacterium_maltaromaticum_S41_bc36__testmultiplegenomes.RAST.CDS.547 | -
UMP diphosphate phospho alpha D ribosyltransferase | 5-Phospho-alpha-D-ribose 1-diphosphate + Uracil → H+ + Diphosphate + UMP | cytosol | 2.4.2.9 | Carnobacterium_maltaromaticum_S41_bc36__testmultiplegenomes.RAST.CDS.930 and (Carnobacterium_maltaromaticum_S41_bc36__testmultiplegenomes.RAST.CDS.1962 or Carnobacterium_maltaromaticum_S41_bc36__testmultiplegenomes.RAST.CDS.1963) | -
Uridine phosphate alpha D ribosyltransferase | Phosphate + Uridine ⇌ Uracil + Alpha-D-Ribose 1-phosphate | cytosol | 2.4.2.2, 2.4.2.3 | Carnobacterium_maltaromaticum_S41_bc36__testmultiplegenomes.RAST.CDS.3153 or Carnobacterium_maltaromaticum_S41_bc36__testmultiplegenomes.RAST.CDS.3154 | -
Cytidine orthophosphate alpha D ribosyltransferase | Phosphate + Cytidine ⇌ Cytosine + Alpha-D-Ribose 1-phosphate | cytosol | 2.4.2.2 | Carnobacterium_maltaromaticum_S41_bc36__testmultiplegenomes.RAST.CDS.3153 or Carnobacterium_maltaromaticum_S41_bc36__testmultiplegenomes.RAST.CDS.3154 | -
deoxyuridine orthophosphate 2 deoxy D ribosyltransferase | Phosphate + Deoxyuridine ⇌ Uracil + 2-Deoxy-D-ribose 1-phosphate | cytosol | 2.4.2.1, 2.4.2.23, 2.4.2.3 | (Carnobacterium_maltaromaticum_S41_bc36__testmultiplegenomes.RAST.CDS.1837 or Carnobacterium_maltaromaticum_S41_bc36__testmultiplegenomes.RAST.CDS.3139 or Carnobacterium_maltaromaticum_S41_bc36__testmultiplegenomes.RAST.CDS.1755) or (Carnobacterium_maltaromaticum_S41_bc36__testmultiplegenomes.RAST.CDS.3153 or Carnobacterium_maltaromaticum_S41_bc36__testmultiplegenomes.RAST.CDS.3154) | -
thymidine phosphate deoxy alpha D ribosyltransferase | Phosphate + Thymidine ⇌ Thymine + 2-Deoxy-D-ribose 1-phosphate | cytosol | 2.4.2.2, 2.4.2.4 | Carnobacterium_maltaromaticum_S41_bc36__testmultiplegenomes.RAST.CDS.3154 or Carnobacterium_maltaromaticum_S41_bc36__testmultiplegenomes.RAST.CDS.3153 | -
dTTP uridine 5 phosphotransferase | Uridine + DTTP → H+ + UMP + DTDP | cytosol | 2.7.1.48 | Carnobacterium_maltaromaticum_S41_bc36__testmultiplegenomes.RAST.CDS.1538 | -
ATP dTDP phosphotransferase | ATP + DTDP → ADP + DTTP | cytosol | 2.7.4.6 | unknown gene | -
dTTP cytidine 5 phosphotransferase | Cytidine + DTTP → H+ + CMP + DTDP | cytosol | 2.7.1.48 | Carnobacterium_maltaromaticum_S41_bc36__testmultiplegenomes.RAST.CDS.1538 | -
ATP dTMP phosphotransferase | ATP + H+ + DTMP ⇌ ADP + DTDP | cytosol | 2.7.4.12, 2.7.4.13, 2.7.4.9 | Carnobacterium_maltaromaticum_S41_bc36__testmultiplegenomes.RAST.CDS.3812 or Carnobacterium_maltaromaticum_S41_bc36__testmultiplegenomes.RAST.CDS.3811 or Carnobacterium_maltaromaticum_S41_bc36__testmultiplegenomes.RAST.CDS.3813 | -
NADPH oxidized thioredoxin oxidoreductase | H+ + Nicotinamide adenine dinucleotide phosphate - reduced + Oxidized thioredoxin ⇌ Nicotinamide adenine dinucleotide phosphate + Reduced thioredoxin | cytosol | 1.6.4.5, 1.8.1.9 | Carnobacterium_maltaromaticum_S41_bc36__testmultiplegenomes.RAST.CDS.2993 or Carnobacterium_maltaromaticum_S41_bc36__testmultiplegenomes.RAST.CDS.1197 or Carnobacterium_maltaromaticum_S41_bc36__testmultiplegenomes.RAST.CDS.1198 or Carnobacterium_maltaromaticum_S41_bc36__testmultiplegenomes.RAST.CDS.1196 or Carnobacterium_maltaromaticum_S41_bc36__testmultiplegenomes.RAST.CDS.1944 | -
2 Deoxyuridine 5 triphosphate oxydized thioredoxin 2 oxidoreductase | UTP + Reduced thioredoxin → H2O + DUTP + Oxidized thioredoxin | cytosol | 1.17.4.2 | Carnobacterium_maltaromaticum_S41_bc36__testmultiplegenomes.RAST.CDS.1337 | -
dUTP nucleotidohydrolase | H2O + DUTP → 2 H+ + Diphosphate + DUMP | cytosol | 3.6.1.19, 3.6.1.23 | Carnobacterium_maltaromaticum_S41_bc36__testmultiplegenomes.RAST.CDS.372 | -
5 10 Methylenetetrahydrofolate dUMP C methyltransferase | 5,10-Methylenetetrahydrofolate + DUMP → 7,8-Dihydrofolate + DTMP | cytosol | 2.1.1.45 | Carnobacterium_maltaromaticum_S41_bc36__testmultiplegenomes.RAST.CDS.1825 | -
Thymidylate 5 phosphohydrolase | H2O + DTMP → Phosphate + Thymidine | cytosol | 3.1.3.35, 3.1.3.5 | Carnobacterium_maltaromaticum_S41_bc36__testmultiplegenomes.RAST.CDS.4048 or Carnobacterium_maltaromaticum_S41_bc36__testmultiplegenomes.RAST.CDS.209 or Carnobacterium_maltaromaticum_S41_bc36__testmultiplegenomes.RAST.CDS.4049 or Carnobacterium_maltaromaticum_S41_bc36__testmultiplegenomes.RAST.CDS.210 | -
ATP thymidine 5 phosphotransferase | ATP + Thymidine → ADP + H+ + DTMP | cytosol | 2.7.1.21 | Carnobacterium_maltaromaticum_S41_bc36__testmultiplegenomes.RAST.CDS.925 | -
2 Deoxyuridine 5 monophosphate phosphohydrolase | H2O + DUMP → Phosphate + Deoxyuridine | cytosol | 3.1.3.5 | Carnobacterium_maltaromaticum_S41_bc36__testmultiplegenomes.RAST.CDS.209 or Carnobacterium_maltaromaticum_S41_bc36__testmultiplegenomes.RAST.CDS.4048 or Carnobacterium_maltaromaticum_S41_bc36__testmultiplegenomes.RAST.CDS.210 or Carnobacterium_maltaromaticum_S41_bc36__testmultiplegenomes.RAST.CDS.4049 | -
ATP deoxyuridine 5 phosphotransferase | ATP + Deoxyuridine → ADP + H+ + DUMP | cytosol | 2.7.1.21 | Carnobacterium_maltaromaticum_S41_bc36__testmultiplegenomes.RAST.CDS.925 | -
2 Deoxyuridine 5 diphosphate oxidized thioredoxin 2 oxidoreductase | UDP + Reduced thioredoxin → H2O + DUDP + Oxidized thioredoxin | cytosol | 1.17.4.1 | Carnobacterium_maltaromaticum_S41_bc36__testmultiplegenomes.RAST.CDS.3840 and Carnobacterium_maltaromaticum_S41_bc36__testmultiplegenomes.RAST.CDS.3841 and Carnobacterium_maltaromaticum_S41_bc36__testmultiplegenomes.RAST.CDS.3842 | -
2 Deoxycytidine diphosphate oxidized thioredoxin 2 oxidoreductase | CDP + Reduced thioredoxin → H2O + DCDP + Oxidized thioredoxin | cytosol | 1.17.4.1 | Carnobacterium_maltaromaticum_S41_bc36__testmultiplegenomes.RAST.CDS.3842 and Carnobacterium_maltaromaticum_S41_bc36__testmultiplegenomes.RAST.CDS.3841 and Carnobacterium_maltaromaticum_S41_bc36__testmultiplegenomes.RAST.CDS.3840 | -
UTP L glutamine amido ligase ADP forming | ATP + H2O + UTP + L-Glutamine → ADP + Phosphate + 2 H+ + L-Glutamate + CTP | cytosol | 6.3.4.2 | Carnobacterium_maltaromaticum_S41_bc36__testmultiplegenomes.RAST.CDS.3189 | -
Uridine triphosphate pyrophosphohydrolase | H2O + UTP → 2 H+ + Diphosphate + UMP | cytosol | 3.6.1.19, 3.6.1.8 | Carnobacterium_maltaromaticum_S41_bc36__testmultiplegenomes.RAST.CDS.553 | -
Cytidine 5 monophosphate phosphohydrolase | H2O + CMP → Phosphate + Cytidine | cytosol | 3.1.3.5, 3.1.3.91 | Carnobacterium_maltaromaticum_S41_bc36__testmultiplegenomes.RAST.CDS.4048 or Carnobacterium_maltaromaticum_S41_bc36__testmultiplegenomes.RAST.CDS.209 or Carnobacterium_maltaromaticum_S41_bc36__testmultiplegenomes.RAST.CDS.4049 or Carnobacterium_maltaromaticum_S41_bc36__testmultiplegenomes.RAST.CDS.210 | -
ATP cytidine 5 phosphotransferase | ATP + Cytidine → ADP + H+ + CMP | cytosol | 2.7.1.-, 2.7.1.213, 2.7.1.48 | Carnobacterium_maltaromaticum_S41_bc36__testmultiplegenomes.RAST.CDS.1538 | -
GTP cytidine 5 phosphotransferase | GTP + Cytidine → H+ + GDP + CMP | cytosol | 2.7.1.-, 2.7.1.48 | Carnobacterium_maltaromaticum_S41_bc36__testmultiplegenomes.RAST.CDS.1538 | -
Cytidine aminohydrolase | H2O + H+ + Cytidine → Ammonium + Uridine | cytosol | 3.5.4.5 | Carnobacterium_maltaromaticum_S41_bc36__testmultiplegenomes.RAST.CDS.3148 or Carnobacterium_maltaromaticum_S41_bc36__testmultiplegenomes.RAST.CDS.2022 | -
ATP CMP phosphotransferase | ATP + H+ + CMP ⇌ ADP + CDP | cytosol | 2.7.4.14, 2.7.4.25 | Carnobacterium_maltaromaticum_S41_bc36__testmultiplegenomes.RAST.CDS.1770 | -
hydrogen carbonate L glutamine amido ligase ADP forming carbamate phosphorylating | 2 ATP + H2O + Bicarbonate + L-Glutamine → 2 ADP + Phosphate + 2 H+ + Carbamoyl phosphate + L-Glutamate | cytosol | 6.3.5.5 | Carnobacterium_maltaromaticum_S41_bc36__testmultiplegenomes.RAST.CDS.1958 and (Carnobacterium_maltaromaticum_S41_bc36__testmultiplegenomes.RAST.CDS.1957 or Carnobacterium_maltaromaticum_S41_bc36__testmultiplegenomes.RAST.CDS.1956) | -
carbamoyl phosphate L aspartate carbamoyltransferase | Carbamoyl phosphate + L-Aspartate → Phosphate + H+ + N-Carbamoyl-L-aspartate | cytosol | 2.1.3.2 | Carnobacterium_maltaromaticum_S41_bc36__testmultiplegenomes.RAST.CDS.1960 | -
S dihydroorotate amidohydrolase | H2O + dhor_S ⇌ H+ + N-Carbamoyl-L-aspartate | cytosol | 3.5.2.3 | Carnobacterium_maltaromaticum_S41_bc36__testmultiplegenomes.RAST.CDS.1959 | -
5 Methylcytosine aminohydrolase | H2O + H+ + 5mtc → Ammonium + Thymine | cytosol | 3.5.4.1 | Carnobacterium_maltaromaticum_S41_bc36__testmultiplegenomes.RAST.CDS.1652 or Carnobacterium_maltaromaticum_S41_bc36__testmultiplegenomes.RAST.CDS.2174 or Carnobacterium_maltaromaticum_S41_bc36__testmultiplegenomes.RAST.CDS.547 | -
dCMP aminohydrolase | H2O + H+ + DCMP → Ammonium + DUMP | cytosol | 3.5.4.12 | Carnobacterium_maltaromaticum_S41_bc36__testmultiplegenomes.RAST.CDS.1600 | -
2 Deoxycytidine 5 monophosphate phosphohydrolase | H2O + DCMP → Phosphate + Deoxycytidine | cytosol | 3.1.3.-, 3.1.3.5 | (Carnobacterium_maltaromaticum_S41_bc36__testmultiplegenomes.RAST.CDS.4048 or Carnobacterium_maltaromaticum_S41_bc36__testmultiplegenomes.RAST.CDS.209 or Carnobacterium_maltaromaticum_S41_bc36__testmultiplegenomes.RAST.CDS.210 or Carnobacterium_maltaromaticum_S41_bc36__testmultiplegenomes.RAST.CDS.4049) or Carnobacterium_maltaromaticum_S41_bc36__testmultiplegenomes.RAST.CDS.3006 | -
Deoxycytidine aminohydrolase | H2O + H+ + Deoxycytidine → Ammonium + Deoxyuridine | cytosol | 3.5.4.14, 3.5.4.5 | Carnobacterium_maltaromaticum_S41_bc36__testmultiplegenomes.RAST.CDS.2022 or Carnobacterium_maltaromaticum_S41_bc36__testmultiplegenomes.RAST.CDS.3148 | -
S dihydroorotate NAD plus oxidoreductase | Nicotinamide adenine dinucleotide + dhor_S ⇌ H+ + Nicotinamide adenine dinucleotide - reduced + Orotate | cytosol | 1.3.1.14, 1.3.3.2 | Carnobacterium_maltaromaticum_S41_bc36__testmultiplegenomes.RAST.CDS.1955 or (Carnobacterium_maltaromaticum_S41_bc36__testmultiplegenomes.RAST.CDS.1954 or Carnobacterium_maltaromaticum_S41_bc36__testmultiplegenomes.RAST.CDS.1953) | -
Orotidine 5 phosphate diphosphate phospho alpha D ribosyl transferase | 5-Phospho-alpha-D-ribose 1-diphosphate + Orotate → H+ + Diphosphate + Orotidine 5'-phosphate | cytosol | 2.4.2.10 | Carnobacterium_maltaromaticum_S41_bc36__testmultiplegenomes.RAST.CDS.1951 | -
orotidine 5 phosphate carboxy lyase UMP forming | H+ + Orotidine 5'-phosphate → CO2 + UMP | cytosol | 4.1.1.23 | Carnobacterium_maltaromaticum_S41_bc36__testmultiplegenomes.RAST.CDS.1952 | -
2 3 Cyclic UMP 3 nucleotidohydrolase | H2O + 2',3'-Cyclic UMP → H+ + 3 UMP | cytosol | 3.1.4.16 | Carnobacterium_maltaromaticum_S41_bc36__testmultiplegenomes.RAST.CDS.615 or Carnobacterium_maltaromaticum_S41_bc36__testmultiplegenomes.RAST.CDS.2573 | -
2 3 Cyclic CMP 3 nucleotidohydrolase | H2O + 2',3'-Cyclic CMP → H+ + 3 CMP | cytosol | 3.1.4.16 | Carnobacterium_maltaromaticum_S41_bc36__testmultiplegenomes.RAST.CDS.615 or Carnobacterium_maltaromaticum_S41_bc36__testmultiplegenomes.RAST.CDS.2573 | -

Subsystem: Pyrimidine metabolism